A KEGG organism pathway
Organism: Streptococcus agalactiae NGBS061 (Prokaryotes > Bacteria > Bacilli > Streptococcus)
The steps and any description are KEGG's general ones. This genome's genes are matched to them by orthology.

## Reaction sequence 1
1. Acetyl-[acyl-carrier protein] + Malonyl-[acyl-carrier protein] => Acetoacetyl-[acp]. Acetyl-[acyl-carrier protein] + Malonyl-[acyl-carrier protein] <=> Acetoacetyl-[acp] + CO2 + Acyl-carrier protein (R04355, EC 2.3.1.179). Catalysed by 3-oxoacyl-[acyl-carrier-protein] synthase II: EN72_02105.
2. Acetoacetyl-[acp] => (3R)-3-Hydroxybutanoyl-[acyl-carrier protein]. (3R)-3-Hydroxybutanoyl-[acyl-carrier protein] + NADP+ <=> Acetoacetyl-[acp] + NADPH + H+ (R04533, EC 1.1.1.100). Catalysed by 3-oxoacyl-[acyl-carrier protein] reductase: EN72_02100, fabG (EN72_08435).
3. (3R)-3-Hydroxybutanoyl-[acyl-carrier protein] => But-2-enoyl-[acyl-carrier protein]. (3R)-3-Hydroxybutanoyl-[acyl-carrier protein] <=> But-2-enoyl-[acyl-carrier protein] + H2O (R04428, EC 4.2.1.59). Catalysed by 3-hydroxyacyl-[acyl-carrier-protein] dehydratase: EN72_02115, EN72_04065.
4. But-2-enoyl-[acyl-carrier protein] => Butyryl-[acp]. Butyryl-[acp] + NAD+ <=> But-2-enoyl-[acyl-carrier protein] + NADH + H+ (R04429, EC 1.3.1.9). Catalysed by enoyl-[acyl-carrier protein] reductase II: EN72_02090.
5. Butyryl-[acp] + Malonyl-[acyl-carrier protein] => 3-Oxohexanoyl-[acp]. Butyryl-[acp] + Malonyl-[acyl-carrier protein] <=> 3-Oxohexanoyl-[acp] + CO2 + Acyl-carrier protein (R04952, EC 2.3.1.179). Catalysed by 3-oxoacyl-[acyl-carrier-protein] synthase II: EN72_02105.
6. 3-Oxohexanoyl-[acp] => (3R)-3-Hydroxyhexanoyl-[acyl-carrier protein]. (3R)-3-Hydroxyhexanoyl-[acyl-carrier protein] + NADP+ <=> 3-Oxohexanoyl-[acp] + NADPH + H+ (R04953, EC 1.1.1.100). Catalysed by 3-oxoacyl-[acyl-carrier protein] reductase: EN72_02100, fabG.
7. (3R)-3-Hydroxyhexanoyl-[acyl-carrier protein] => trans-Hex-2-enoyl-[acp]. (3R)-3-Hydroxyhexanoyl-[acyl-carrier protein] <=> trans-Hex-2-enoyl-[acp] + H2O (R04954, EC 4.2.1.59). Catalysed by 3-hydroxyacyl-[acyl-carrier-protein] dehydratase: EN72_02115, EN72_04065.
8. trans-Hex-2-enoyl-[acp] => Hexanoyl-[acp]. Hexanoyl-[acp] + NAD+ <=> trans-Hex-2-enoyl-[acp] + NADH + H+ (R04955, EC 1.3.1.9). Catalysed by enoyl-[acyl-carrier protein] reductase II: EN72_02090.
9. Hexanoyl-[acp] + Malonyl-[acyl-carrier protein] => 3-Oxooctanoyl-[acp]. Hexanoyl-[acp] + Malonyl-[acyl-carrier protein] <=> 3-Oxooctanoyl-[acp] + CO2 + Acyl-carrier protein (R04957, EC 2.3.1.179). Catalysed by 3-oxoacyl-[acyl-carrier-protein] synthase II: EN72_02105.
10. 3-Oxooctanoyl-[acp] => (3R)-3-Hydroxyoctanoyl-[acyl-carrier protein]. (3R)-3-Hydroxyoctanoyl-[acyl-carrier protein] + NADP+ <=> 3-Oxooctanoyl-[acp] + NADPH + H+ (R04536, EC 1.1.1.100). Catalysed by 3-oxoacyl-[acyl-carrier protein] reductase: EN72_02100, fabG.
11. (3R)-3-Hydroxyoctanoyl-[acyl-carrier protein] => trans-Oct-2-enoyl-[acp]. (3R)-3-Hydroxyoctanoyl-[acyl-carrier protein] <=> trans-Oct-2-enoyl-[acp] + H2O (R04537, EC 4.2.1.59). Catalysed by 3-hydroxyacyl-[acyl-carrier-protein] dehydratase: EN72_02115, EN72_04065.
12. trans-Oct-2-enoyl-[acp] => Octanoyl-[acp]. Octanoyl-[acp] + NAD+ <=> trans-Oct-2-enoyl-[acp] + NADH + H+ (R04958, EC 1.3.1.9). Catalysed by enoyl-[acyl-carrier protein] reductase II: EN72_02090.
13. Octanoyl-[acp] + Malonyl-[acyl-carrier protein] => 3-Oxodecanoyl-[acp]. Octanoyl-[acp] + Malonyl-[acyl-carrier protein] <=> 3-Oxodecanoyl-[acp] + CO2 + Acyl-carrier protein (R04960, EC 2.3.1.179). Catalysed by 3-oxoacyl-[acyl-carrier-protein] synthase II: EN72_02105.
14. 3-Oxodecanoyl-[acp] => (3R)-3-Hydroxydecanoyl-[acyl-carrier protein]. (3R)-3-Hydroxydecanoyl-[acyl-carrier protein] + NADP+ <=> 3-Oxodecanoyl-[acp] + NADPH (R04534, EC 1.1.1.100). Catalysed by 3-oxoacyl-[acyl-carrier protein] reductase: EN72_02100, fabG.
15. (3R)-3-Hydroxydecanoyl-[acyl-carrier protein] => trans-Dec-2-enoyl-[acp]. (3R)-3-Hydroxydecanoyl-[acyl-carrier protein] <=> trans-Dec-2-enoyl-[acp] + H2O (R04535, EC 4.2.1.59). Catalysed by 3-hydroxyacyl-[acyl-carrier-protein] dehydratase: EN72_02115, EN72_04065.
16. trans-Dec-2-enoyl-[acp] => Decanoyl-[acp]. Decanoyl-[acp] + NAD+ <=> trans-Dec-2-enoyl-[acp] + NADH + H+ (R04961, EC 1.3.1.9). Catalysed by enoyl-[acyl-carrier protein] reductase II: EN72_02090.
17. Decanoyl-[acp] + Malonyl-[acyl-carrier protein] => 3-Oxododecanoyl-[acp]. Decanoyl-[acp] + Malonyl-[acyl-carrier protein] <=> 3-Oxododecanoyl-[acp] + CO2 + Acyl-carrier protein (R04963, EC 2.3.1.179). Catalysed by 3-oxoacyl-[acyl-carrier-protein] synthase II: EN72_02105.
18. 3-Oxododecanoyl-[acp] => (3R)-3-Hydroxydodecanoyl-[acyl-carrier protein]. (3R)-3-Hydroxydodecanoyl-[acyl-carrier protein] + NADP+ <=> 3-Oxododecanoyl-[acp] + NADPH + H+ (R04964, EC 1.1.1.100). Catalysed by 3-oxoacyl-[acyl-carrier protein] reductase: EN72_02100, fabG.
19. (3R)-3-Hydroxydodecanoyl-[acyl-carrier protein] => trans-Dodec-2-enoyl-[acp]. (3R)-3-Hydroxydodecanoyl-[acyl-carrier protein] <=> trans-Dodec-2-enoyl-[acp] + H2O (R04965, EC 4.2.1.59). Catalysed by 3-hydroxyacyl-[acyl-carrier-protein] dehydratase: EN72_02115, EN72_04065.
20. trans-Dodec-2-enoyl-[acp] => Dodecanoyl-[acyl-carrier protein]. Dodecanoyl-[acyl-carrier protein] + NAD+ <=> trans-Dodec-2-enoyl-[acp] + NADH + H+ (R04724, EC 1.3.1.9). Catalysed by enoyl-[acyl-carrier protein] reductase II: EN72_02090.
21. Dodecanoyl-[acyl-carrier protein] + Malonyl-[acyl-carrier protein] => 3-Oxotetradecanoyl-[acp]. Dodecanoyl-[acyl-carrier protein] + Malonyl-[acyl-carrier protein] <=> 3-Oxotetradecanoyl-[acp] + CO2 + Acyl-carrier protein (R04726, EC 2.3.1.179). Catalysed by 3-oxoacyl-[acyl-carrier-protein] synthase II: EN72_02105.
22. 3-Oxotetradecanoyl-[acp] => (3R)-3-Hydroxytetradecanoyl-[acyl-carrier protein]. (3R)-3-Hydroxytetradecanoyl-[acyl-carrier protein] + NADP+ <=> 3-Oxotetradecanoyl-[acp] + NADPH + H+ (R04566, EC 1.1.1.100). Catalysed by 3-oxoacyl-[acyl-carrier protein] reductase: EN72_02100, fabG.
23. (3R)-3-Hydroxytetradecanoyl-[acyl-carrier protein] => trans-Tetradec-2-enoyl-[acp]. (3R)-3-Hydroxytetradecanoyl-[acyl-carrier protein] <=> trans-Tetradec-2-enoyl-[acp] + H2O (R04568, EC 4.2.1.59). Catalysed by 3-hydroxyacyl-[acyl-carrier-protein] dehydratase: EN72_02115, EN72_04065.
24. trans-Tetradec-2-enoyl-[acp] => Tetradecanoyl-[acp]. Tetradecanoyl-[acp] + NAD+ <=> trans-Tetradec-2-enoyl-[acp] + NADH + H+ (R04966, EC 1.3.1.9). Catalysed by enoyl-[acyl-carrier protein] reductase II: EN72_02090.
25. Tetradecanoyl-[acp] + Malonyl-[acyl-carrier protein] => 3-Oxohexadecanoyl-[acp]. Tetradecanoyl-[acp] + Malonyl-[acyl-carrier protein] <=> 3-Oxohexadecanoyl-[acp] + CO2 + Acyl-carrier protein (R04968, EC 2.3.1.179). Catalysed by 3-oxoacyl-[acyl-carrier-protein] synthase II: EN72_02105.
26. 3-Oxohexadecanoyl-[acp] => (3R)-3-Hydroxypalmitoyl-[acyl-carrier protein]. (3R)-3-Hydroxypalmitoyl-[acyl-carrier protein] + NADP+ <=> 3-Oxohexadecanoyl-[acp] + NADPH + H+ (R04543, EC 1.1.1.100). Catalysed by 3-oxoacyl-[acyl-carrier protein] reductase: EN72_02100, fabG.
27. (3R)-3-Hydroxypalmitoyl-[acyl-carrier protein] => trans-Hexadec-2-enoyl-[acp]. (3R)-3-Hydroxypalmitoyl-[acyl-carrier protein] <=> trans-Hexadec-2-enoyl-[acp] + H2O (R04544, EC 4.2.1.59). Catalysed by 3-hydroxyacyl-[acyl-carrier-protein] dehydratase: EN72_02115, EN72_04065.
28. trans-Hexadec-2-enoyl-[acp] => Hexadecanoyl-[acp]. Hexadecanoyl-[acp] + NAD+ <=> trans-Hexadec-2-enoyl-[acp] + NADH + H+ (R04969, EC 1.3.1.9). Catalysed by enoyl-[acyl-carrier protein] reductase II: EN72_02090.

## Reaction sequence 2 (genes listed for only part of it)
1. Acetyl-CoA => Malonyl-CoA. ATP + Acetyl-CoA + HCO3- <=> ADP + Orthophosphate + Malonyl-CoA (R00742, EC 6.4.1.2). Catalysed by acetyl-CoA carboxylase, biotin carboxylase subunit: EN72_02120; acetyl-CoA carboxylase carboxyl transferase subunit alpha: EN72_02130; acetyl-CoA carboxylase carboxyl transferase subunit beta: EN72_02125; acetyl-CoA carboxylase biotin carboxyl carrier protein: EN72_02110.
2. Malonyl-CoA => Malonyl-[acyl-carrier protein]. Malonyl-CoA + Acyl-carrier protein <=> CoA + Malonyl-[acyl-carrier protein] (R01626, EC 2.3.1.39). Catalysed by [acyl-carrier-protein] S-malonyltransferase: EN72_02095.
3. From the substrate of step 1: Acetyl-CoA => Acetyl-[acyl-carrier protein]. Reaction R01624. No gene is listed for this step.
4. Acetyl-[acyl-carrier protein] + Malonyl-[acyl-carrier protein] => Acetoacetyl-[acp]. Reaction R04355 (EN72_02105), as in step 1 of reaction sequence 1.
  Alternative to steps 3-4: Acetyl-CoA + Malonyl-[acyl-carrier protein] => Acetoacetyl-[acp]. Acetyl-CoA + Malonyl-[acyl-carrier protein] <=> Acetoacetyl-[acp] + CoA + CO2 (R10707, EC 2.3.1.180). Catalysed by 3-oxoacyl-[acyl-carrier-protein] synthase III: EN72_02080.

## Further reactions
  3-Oxohexanoyl-CoA <=> Butanoyl-CoA + Acetyl-CoA. Acetyl-CoA + Butanoyl-CoA <=> CoA + 3-Oxohexanoyl-CoA (R01177, EC 2.3.1.9). Catalysed by acetyl-CoA C-acetyltransferase: EN72_02720.
  Acetoacetyl-CoA <=> Acetyl-CoA. 2 Acetyl-CoA <=> CoA + Acetoacetyl-CoA (R00238, EC 2.3.1.9). Catalysed by acetyl-CoA C-acetyltransferase: EN72_02720.
  Hexadecanoic acid => Palmitoyl-CoA. ATP + Hexadecanoic acid + CoA <=> AMP + Palmitoyl-CoA + Diphosphate (R01280, EC 6.2.1.3). Catalysed by long-chain-fatty-acid---CoA ligase: EN72_02725.
  Hexadecanoyl-[acp] => 3-Oxostearoyl-[acp]. Hexadecanoyl-[acp] + Malonyl-[acyl-carrier protein] <=> 3-Oxostearoyl-[acp] + Acyl-carrier protein + CO2 (R07762, EC 2.3.1.179). Catalysed by 3-oxoacyl-[acyl-carrier-protein] synthase II: EN72_02105.
  3-Oxostearoyl-[acp] => (3R)-3-Hydroxyoctadecanoyl-[acyl-carrier protein]. 3-Oxostearoyl-[acp] + NADPH + H+ <=> (3R)-3-Hydroxyoctadecanoyl-[acyl-carrier protein] + NADP+ (R07763, EC 1.1.1.100). Catalysed by 3-oxoacyl-[acyl-carrier protein] reductase: EN72_02100, fabG.
  (3R)-3-Hydroxyoctadecanoyl-[acyl-carrier protein] => (2E)-Octadecenoyl-[acp]. (3R)-3-Hydroxyoctadecanoyl-[acyl-carrier protein] <=> (2E)-Octadecenoyl-[acp] + H2O (R07764, EC 2.3.1.-, 4.2.1.-). Catalysed by 3-hydroxyacyl-[acyl-carrier-protein] dehydratase: EN72_02115, EN72_04065.
  (2E)-Octadecenoyl-[acp] => Octadecanoyl-[acyl-carrier protein]. (2E)-Octadecenoyl-[acp] + NADH + H+ <=> Octadecanoyl-[acyl-carrier protein] + NAD+ (R07765, EC 1.3.1.9). Catalysed by enoyl-[acyl-carrier protein] reductase II: EN72_02090.

This pathway is Fatty acid metabolism - Streptococcus agalactiae NGBS061.
KEGG pathway sage01212
Class: Pathway map

## Modules complete in this genome
  beta-Oxidation, acyl-CoA synthesis (M00086)
  Fatty acid biosynthesis, initiation (M00082)
  Fatty acid biosynthesis, elongation (M00083)
